One subsystem of YT_bin_34_pep (JianfengLiu1/Biohydrogen_GEMs_iMeta), a genome-scale metabolic model of an organism or community that the file does not name: 3 reactions and 2 genes.
The model file names no subsystems; reactions are grouped by the subsystem or pathway that their identifiers have in BiGG, VMH, KEGG or MetaCyc, so a group may be only a fragment of its pathway.

- L-Serine + 5,6,7,8-Tetrahydrofolate ⇌ Glycine + H2O + 5,10-Methylenetetrahydrofolate in the cytosol. Glycine hydroxymethyltransferase, reversible (EC 2.1.2.1), encoded by YT_bin_34_GM000226. Rhea 15481, 15482; KEGG R00945; MetaNetX MNXR100142.
- 3-Phospho-D-glycerate + NAD+ → 3-Phosphohydroxypyruvate + H+ + NADH in the cytosol. Phosphoglycerate dehydrogenase (EC 1.1.1.95), encoded by YT_bin_34_GM001327. Rhea 12641, 12642; KEGG R01513; MetaNetX MNXR102527.
- NAD+ + L-Threonine → L-2-Amino-3-oxobutanoate + H+ + NADH in the cytosol. L-threonine dehydrogenase (EC 1.1.1.103), no gene assigned. Rhea 13161, 13162; KEGG R01465; MetaNetX MNXR103402.

Genes: YT_bin_34_GM000226, YT_bin_34_GM001327

Subsystem: Glycine and Serine Metabolism